sorbitol degradation I in an organism or community that the file does not name
Subsystem of new_model_v2 (LewisLabUCSD/celegans_reconciliation), a genome-scale metabolic model of an organism or community that the file does not name. It holds 3 reactions and 2 genes.

- NAD+ + D-sorbitol -> NADH + H+ + D-Fructose in the mitochondrion. D-sorbitol 2-dehydrogenase (EC 1.1.1.14), encoded by R04B5.5. proteins: R04B5.5
- D-sorbitol + NAD+ -> H+ + NADH + D-Fructose in the nucleus. D-sorbitol 2-dehydrogenase (EC 1.1.1.14), encoded by R04B5.6. proteins: R04B5.6
- NAD+ + D-sorbitol -> H+ + NADH + D-Fructose in the cytosol. D-sorbitol 2-dehydrogenase (EC 1.1.1.14), encoded by (R04B5.5) or (R04B5.6). proteins: R04B5.5, R04B5.6

Genes: R04B5.5, R04B5.6